Fatty acid biosynthesis in an organism or community that the file does not name
Subsystem of Model Exported from COBRA Toolbox (JunGeng/Microbiota-D3), a genome-scale metabolic model of an organism or community that the file does not name. It holds 36 reactions and 13 genes.
The model file names no subsystems; reactions are grouped by the subsystem or pathway that their identifiers have in BiGG, VMH, KEGG or MetaCyc, so a group may be only a fragment of its pathway.

reaction | equation | compartment | EC | gene rule | PMID
R00742: Acetyl-CoA:carbon-dioxide ligase (ADP-forming) | ATP + Acetyl-CoA + H2CO3 → ADP + Phosphate + H+ + Malonyl-CoA | cytosol | 6.4.1.2 | SMU_1734 and SMU_1735 and SMU_1736 and SMU_1738 | -
R01626: malonyl-ACP:[acyl-carrier-protein] transferase | Malonyl-CoA + Acyl-carrier protein → CoA + Malonyl-acyl-carrierprotein- | cytosol | 2.3.1.39 | SMU_1741 or SMU_1344c | -
R04960: Octanoyl-[acyl-carrier protein]:malonyl-[acyl-carrier-protein] | H+ + Malonyl-acyl-carrierprotein- + Octanoyl-ACP → CO2 + Acyl-carrier protein + 3-oxodecanoyl-acp | cytosol | 2.3.1.179 | SMU_1739 | -
R04534: (3R)-3-Hydroxydecanoyl-[acyl-carrier-protein]:NADP+ oxidoreductase | NADPH + H+ + 3-oxodecanoyl-acp → NADP + (R)-3-Hydroxydecanoyl-[acyl-carrier protein] | cytosol | 1.1.1.100 | SMU_1740 | -
R04535: (3R)-3-Hydroxybutanoyl-[acyl-carrier-protein] hydro-lyase | (R)-3-Hydroxydecanoyl-[acyl-carrier protein] → H2O + (2E)-Decenoyl-[acp] | cytosol | 4.2.1.59 | SMU_1737 | -
R07639: decenoyl-[acyl-carrier-protein] delta2-trans-delta3-cis-isomerase | (2E)-Decenoyl-[acp] ⇌ cis-3-Decenoyl-[acyl-carrier protein] | cytosol | 5.3.3.14 | SMU_1746c | -
R04961: Decanoyl-[acyl-carrier protein]:malonyl-CoA | NADH + H+ + (2E)-Decenoyl-[acp] → NAD + Decanoyl-ACP | cytosol | 1.3.1.9 | SMU_1742c | -
R04963: Decanoyl-[acyl-carrier protein]:malonyl-[acyl-carrier-protein] | H+ + Malonyl-acyl-carrierprotein- + Decanoyl-ACP → CO2 + Acyl-carrier protein + 3-oxododecanoyl-acp | cytosol | 2.3.1.179 | SMU_1739 | -
R04964: (3R)-3-Hydroxydodecanoyl-[acyl-carrier-protein]:NADP+ oxidoreductase | NADPH + H+ + 3-oxododecanoyl-acp → NADP + D-3-Hydroxydodecanoyl-[acp] | cytosol | 1.1.1.100 | SMU_1740 | -
R04965: (3R)-3-Hydroxybutanoyl-[acyl-carrier-protein] hydro-lyase | D-3-Hydroxydodecanoyl-[acp] → H2O + (2E)-Dodecenoyl-[acp] | cytosol | 4.2.1.59 | SMU_1737 | -
R04724: Dodecanoyl-[acyl-carrier protein]:malonyl-CoA | NADH + H+ + (2E)-Dodecenoyl-[acp] → NAD + Dodecanoyl-ACP | cytosol | 1.3.1.9 | SMU_1742c | -
R04726: dodecanoyl-[acyl-carrier-protein]:malonyl-[acyl-carrier-protein] | H+ + Malonyl-acyl-carrierprotein- + Dodecanoyl-ACP → CO2 + Acyl-carrier protein + 3-oxotetradecanoyl-acp | cytosol | 2.3.1.179 | SMU_1739 | -
R04566: (3R)-3-Hydroxytetradecanoyl-[acyl-carrier-protein]:NADP+ | NADPH + H+ + 3-oxotetradecanoyl-acp → NADP + (3R)-3-Hydroxytetradecanoyl-[acyl-carrier protein] | cytosol | 1.1.1.100 | SMU_1740 | -
R04568: (3R)-3-Hydroxypalmitoyl-[acyl-carrier-protein] hydro-lyase | (3R)-3-Hydroxytetradecanoyl-[acyl-carrier protein] → H2O + (2E)-Tetradecenoyl-[acp] | cytosol | 4.2.1.59 | SMU_1737 | -
R04966: Tetradecanoyl-[acyl-carrier protein]:malonyl-CoA | NADH + H+ + (2E)-Tetradecenoyl-[acp] → NAD + Myristoyl-ACP | cytosol | 1.3.1.9 | SMU_1742c | -
R04968: Tetradecanoyl-[acyl-carrier protein]:malonyl-[acyl-carrier-protein] | H+ + Malonyl-acyl-carrierprotein- + Myristoyl-ACP → CO2 + Acyl-carrier protein + 3-oxohexadecanoyl-acp | cytosol | 2.3.1.179 | SMU_1739 | -
R04543: (3R)-3-Hydroxypalmitoyl-[acyl-carrier-protein]:NADP+ oxidoreductase | NADPH + H+ + 3-oxohexadecanoyl-acp → NADP + R-3-hydroxypalmitoyl-acyl-carrierprotein- | cytosol | 1.1.1.100 | SMU_1740 | -
R04544: (3R)-3-Hydroxypalmitoyl-[acyl-carrier-protein] hydro-lyase | R-3-hydroxypalmitoyl-acyl-carrierprotein- → H2O + (2E)-Hexadecenoyl-[acp] | cytosol | 4.2.1.59 | SMU_1737 | -
R04969: Hexadecanoyl-[acyl-carrier protein]:malonyl-CoA | NADH + H+ + (2E)-Hexadecenoyl-[acp] → NAD + hexadecanoyl-acp | cytosol | 1.3.1.9 | SMU_1742c | -
R07762: 3oxoacyl-acp synthase (c18:0) | H+ + Malonyl-acyl-carrierprotein- + hexadecanoyl-acp → CO2 + Acyl-carrier protein + 3-Oxostearoyl-[acp] | cytosol | 2.3.1.179 | SMU_1739 | -
R07763: 3oxoacyl-acp reductase (c18:0) | NADPH + H+ + 3-Oxostearoyl-[acp] → NADP + 3-Hydroxystearoyl-[acp] | cytosol | 1.1.1.100 | SMU_1740 | -
R07764: 3hydroxyacyl-acp dehydratase (c18:0) | 3-Hydroxystearoyl-[acp] → H2O + (2E)-Octadecenoyl-[acp] | cytosol | 4.2.1.59 | SMU_1737 | -
R07765: rxn07579 | NADH + H+ + (2E)-Octadecenoyl-[acp] → NAD + Stearoyl-[acyl-carrier protein] | cytosol | 1.3.1.9 | SMU_1742c | -
R04014: Dodecanoyl-[acyl-carrier-protein] hydrolase | H2O + Dodecanoyl-ACP → H+ + Acyl-carrier protein + Dodecanoate | cytosol | 3.1.2.21 | SMU_1417c | -
R04952: butyryl-[acyl-carrier protein]:malonyl-[acyl-carrier-protein] | H+ + Malonyl-acyl-carrierprotein- + Butyryl-ACP → CO2 + Acyl-carrier protein + 3-Oxohexanoyl-[acp] | cytosol | 2.3.1.179 | SMU_1739 | -
R04953: (3R)-3-Hydroxyhexanoyl-[acyl-carrier-protein]:NADP+ oxidoreductase | NADPH + H+ + 3-Oxohexanoyl-[acp] → NADP + D-3-Hydroxyhexanoyl-[acp] | cytosol | 1.1.1.100 | SMU_1740 | -
R04954: (3R)-3-Hydroxybutanoyl-[acyl-carrier-protein] hydro-lyase | D-3-Hydroxyhexanoyl-[acp] → H2O + (2E)-Hexenoyl-[acp] | cytosol | 4.2.1.59 | SMU_1737 | -
R04955: Hexanoyl-[acyl-carrier protein]:malonyl-CoA | NADH + H+ + (2E)-Hexenoyl-[acp] → NAD + Hexanoyl-ACP | cytosol | 1.3.1.9 | SMU_1742c | -
R04957: hexanoyl-[acyl-carrier protein]:malonyl-[acyl-carrier-protein] | H+ + Malonyl-acyl-carrierprotein- + Hexanoyl-ACP → CO2 + Acyl-carrier protein + 3-oxooctanoyl-acp | cytosol | 2.3.1.179 | SMU_1739 | -
R04536: (3R)-3-Hydroxyoctanoyl-[acyl-carrier-protein]:NADP+ oxidoreductase | NADPH + H+ + 3-oxooctanoyl-acp → NADP + (R)-3-Hydroxyoctanoyl-[acyl-carrier protein] | cytosol | 1.1.1.100 | SMU_1740 | -
R04537: (3R)-3-Hydroxybutanoyl-[acyl-carrier-protein] hydro-lyase | (R)-3-Hydroxyoctanoyl-[acyl-carrier protein] → H2O + (2E)-Octenoyl-[acp] | cytosol | 4.2.1.59 | SMU_1737 | -
R04958: Octanoyl-[acyl-carrier protein]:malonyl-CoA | NADH + H+ + (2E)-Octenoyl-[acp] → NAD + Octanoyl-ACP | cytosol | 1.3.1.9 | SMU_1742c | -
R10707: beta-ketoacyl-ACP synthase (2) | Acetyl-CoA + H+ + Malonyl-acyl-carrierprotein- → CoA + CO2 + Acetoacetyl-ACP | cytosol | 2.3.1.180 | SMU_1744 | -
R04533: (3R)-3-Hydroxybutanoyl-[acyl-carrier protein]:NADP+ oxidoreductase | NADPH + H+ + Acetoacetyl-ACP → NADP + (R)-3-Hydroxybutanoyl-[acyl-carrier protein] | cytosol | 1.1.1.100 | SMU_1740 | -
R04428: (3R)-3-Hydroxybutanoyl-[acyl-carrier-protein] hydro-lyase | (R)-3-Hydroxybutanoyl-[acyl-carrier protein] → H2O + But-2-enoyl-[acyl-carrier protein] | cytosol | 4.2.1.59 | SMU_1737 | -
R04429: Butyryl-[acyl-carrier protein]:malonyl-CoA | NADH + H+ + But-2-enoyl-[acyl-carrier protein] → NAD + Butyryl-ACP | cytosol | 1.3.1.9 | SMU_1742c | -